One subsystem of B_wexlerae (DriesClose/Validation-PaRMMoSaHN), a genome-scale metabolic model of an organism or community that the file does not name: 4 reactions and 28 genes.

reaction | equation | compartment | EC | gene rule | PMID
ATP phosphohydrolase (protein-secreting) | H2O + ATP → Phosphate + H+ + ADP | cytosol | 7.1.2.2, 3.6.3.14 | ((KMAKEL_06600 or KMAKEL_11590) and (KMAKEL_06610 or KMAKEL_09005 or KMAKEL_11580)) or KMAKEL_00360 or KMAKEL_00365 or KMAKEL_01785 or KMAKEL_03635 or KMAKEL_03825 or KMAKEL_05075 or KMAKEL_05205 or KMAKEL_10605 or KMAKEL_10610 or KMAKEL_11285 or KMAKEL_11385 or KMAKEL_12725 or KMAKEL_14050 or KMAKEL_14275 or KMAKEL_14280 or KMAKEL_17835 or KMAKEL_17840 or KMAKEL_17950 or KMAKEL_18135 or KMAKEL_18150 or KMAKEL_18790 or KMAKEL_18795 or KMAKEL_19670 | -
Teichoic acid (unsubstituted) export | Prenol-45n teichoic acid + Peptidoglycan polymer (n-1 subunits) ⇌ H+ + Undecaprenylphosphate + glycerol teichoic acid (n=45), linked, unsubstituted | cytosol | 7.5.2.4, 3.6.3.40 | KMAKEL_05205 or KMAKEL_17950 | -
Teichoic acid (glucose substituted) export | Peptidoglycan polymer (n-1 subunits) + Prenol-45n teichoic acid-glucose substituted ⇌ H+ + Undecaprenylphosphate + glycerol teichoic acid (n=45), linked, glucose substituted | cytosol | 7.5.2.4, 3.6.3.40 | KMAKEL_05205 or KMAKEL_17950 | -
Teichoic acid (D-alanine substituted) export | Peptidoglycan polymer (n-1 subunits) + Prenol-45n teichoic acid-alanine substituted ⇌ H+ + Undecaprenylphosphate + glycerol teichoic acid (n=45), linked, D-ala substituted | cytosol | 7.5.2.4, 3.6.3.40 | KMAKEL_05205 or KMAKEL_17950 | -

Genes: KMAKEL_06600, KMAKEL_11590, KMAKEL_06610, KMAKEL_09005, KMAKEL_11580, KMAKEL_00360, KMAKEL_00365, KMAKEL_01785, KMAKEL_03635, KMAKEL_03825, KMAKEL_05075, KMAKEL_05205, KMAKEL_10605, KMAKEL_10610, KMAKEL_11285, KMAKEL_11385, KMAKEL_12725, KMAKEL_14050, KMAKEL_14275, KMAKEL_14280, KMAKEL_17835, KMAKEL_17840, KMAKEL_17950, KMAKEL_18135, KMAKEL_18150, KMAKEL_18790, KMAKEL_18795, KMAKEL_19670

Subsystem: poly(3-O-beta-D-glucopyranosyl-N-acetylgalactosamine 1-phosphate) wall teichoic acid biosynthesis